One subsystem of 1261069.4 (emmamglass/bacterialvaginosis_interactions), a genome-scale metabolic model of Gardnerella vaginalis JCP8481A: 16 reactions and 14 genes.
The model file names no subsystems; reactions are grouped by the subsystem or pathway that their identifiers have in BiGG, VMH, KEGG or MetaCyc, so a group may be only a fragment of its pathway.
Identifiers like gva:HMPREF0424_0380 are KEGG genes, often of other species, which seem to stand in for this genome's matching genes.

reaction | equation | compartment | EC | gene rule | PMID
ATP:shikimate 3-phosphotransferase | Shikimate + ATP <=> 3-phosphoshikimate + ADP + H+ | cytosol | 2.7.1.71 | gva:HMPREF0424_0380 | -
3-Phosphoshikimate 1-Carboxyvinyltransferase | Phosphoenolpyruvate + 3-phosphoshikimate => Phosphate + 5-O--1-Carboxyvinyl-3-phosphoshikimate | cytosol | 2.5.1.19 | gvg:HMPREF0421_20573 | -
Chorismate Synthase | 5-O--1-Carboxyvinyl-3-phosphoshikimate => Chorismate + Phosphate | cytosol | 4.2.3.5 | gva:HMPREF0424_0379 | -
Chorismate Mutase | Chorismate => Prephenate | cytosol | 5.4.99.5 | gva:HMPREF0424_0113 or gva:HMPREF0424_0482 | -
Prephenate Dehydrogenase | Prephenate + NAD => p-hydroxyphenylpyruvate + NADH + CO2 | cytosol | 1.3.1.12 | gva:HMPREF0424_0483 | -
Prephenate Dehydratase | H+ + Prephenate => Phenylpyruvate + H2O + CO2 | cytosol | 4.2.1.51, 4.2.1.91 | bbay:A4V04_08065 or vcc:FAZ90_06410 or gva:HMPREF0424_0482 | -
ANPRT | Anthranilate + PRPP => N-5-phosphoribosyl-anthranilate + PPi + H+ | cytosol | 2.4.2.18 | daa:AKL17_1428 | -
N-(5-Phospho-beta-D-ribosyl)anthranilate ketol-isomerase | N-5-phosphoribosyl-anthranilate <=> 1-(2-carboxyphenylamino)-1-deoxyribulose 5-phosphate | cytosol | 5.3.1.24 | - | -
1-(2-Carboxyphenylamino)-1-Deoxy-D-Ribulose-5-Phosphate Carboxy-Lyase(Cyclizing) | 1-(2-carboxyphenylamino)-1-deoxyribulose 5-phosphate + H+ => H2O + CO2 + Indoleglycerol phosphate | cytosol | 4.1.1.48 | - | -
(1S,2R)-1-C-(Indol-3-Yl)Glycerol 3-Phosphate D-Glyceraldehyde-3-Phosphate-Lyase | Indoleglycerol phosphate <=> Glyceraldehyde3-phosphate + indol | cytosol | 4.1.2.8, 4.2.1.20 | gva:HMPREF0424_1349 | -
L-Serine hydro-lyase (adding indoleglycerol-phosphate) | L-Serine + indol => L-Tryptophan + H2O | cytosol | 4.2.1.122, 4.2.1.20 | gva:HMPREF0424_1349 | -
L-Arogenate hydro-lyase (decarboxylating) | Pretyrosine + H+ => L-Phenylalanine + H2O + CO2 | cytosol | 4.2.1.51, 4.2.1.91 | bbay:A4V04_08065 or vcc:FAZ90_06410 or gva:HMPREF0424_0482 | -
Dahpsyn-Rxn.N | H2O + Phosphoenolpyruvate + D-Erythrose4-phosphate => Phosphate + DAHP | cytosol | 2.5.1.54, 4.1.2.15 | btp:D805_1496 or gva:HMPREF0424_0218 | -
3-Dehydroquinate-Synthase-Rxn.D | DAHP => 5-Dehydroquinate + Phosphate | cytosol | 4.2.3.4 | gva:HMPREF0424_0380 | -
3-DEHYDROQUINATE-DEHYDRATASE-RXN | 5-Dehydroquinate <=> H2O + 3-Dehydroshikimate | cytosol | 4.2.1.10 | gva:HMPREF0424_0381 | -
Shikimate 5-Dehydrogenase | NADP + Shikimate <=> 3-Dehydroshikimate + NADPH + H+ | cytosol | 1.1.1.25, 1.1.1.282 | gva:HMPREF0424_0911 | -

Subsystem: Phenylalanine, tyrosine and tryptophan biosynthesis